Reactions with no subsystem in an organism or community that the file does not name (part 20 of 107)
Subsystem of modelKMX_EST (edkerk/pcSecYeastSpecies), a genome-scale metabolic model of an organism or community that the file does not name. It holds 17129 reactions and 738 genes.

reaction | equation | compartment | EC | gene rule | PMID
r_KLMA_20093_subunit_degradation | 302 ATP + 302 H2O + KLMA 20093 subunit -> 302 H+ + 302 ADP + 302 phosphate + 13 L-glycine + 17 L-serine + 17 L-glutamate + 4 L-glutamine + 21 L-aspartate + 16 L-alanine + 10 L-asparagine + 11 L-arginine + 18 L-threonine + 3 L-cysteine + 2 L-tryptophan + 5 L-methionine + 22 L-leucine + 12 L-valine + 17 L-isoleucine + 18 L-lysine + 10 L-proline + 5 L-histidine + 8 L-phenylalanine + 5 L-tyrosine | cytoplasm | - | - | -
KLMA_20093_cycle_accumulation | KLMA_20093_misf -> KLMA_20093_misf2 | endoplasmic reticulum | - | - | -
KLMA_20093 Mature | KLMA_20093[Golgi] -> KLMA 20093 mature[Golgi] | Golgi | - | - | -
KLMA_20099_ERAD2B | KLMA_20099_misf -> KLMA_20099_misf_G1 | endoplasmic reticulum | - | - | -
KLMA_20099_ER no real function3 | KLMA_20099_misf_G1 -> KLMA_20099_misf_G2 | endoplasmic reticulum | - | - | -
KLMA_20099_ER no real function4 | KLMA_20099_misf_G2 -> KLMA_20099_misf_G3 | endoplasmic reticulum | - | - | -
KLMA 20099 GPImisfoldII | KLMA_20099_misf_G3 -> KLMA_20099_misf_G4 | endoplasmic reticulum | - | - | -
KLMA_20099_Survaliancecplx formation of misfoled protein_Yos9p_Hrd3p_Hrd1p_Usa1p_Der1p | KLMA_20099_misf_G4 -> KLMA_20099_misf_G5 | endoplasmic reticulum | - | - | -
KLMA 20099 ERAD sec Dsk2p Rad23p Uba1p complex | KLMA 20099 misf G6 -> KLMA 20099 misfolding | cytoplasm | - | - | -
KLMA_20099_degradation_misfolding_c | KLMA 20099 misfolding -> KLMA 20099 subunit | cytoplasm | - | - | -
r_KLMA_20099_subunit_degradation | 360 ATP + 360 H2O + KLMA 20099 subunit -> 360 H+ + 360 ADP + 360 phosphate + 29 L-glycine + 14 L-serine + 11 L-glutamate + 12 L-glutamine + 8 L-aspartate + 22 L-alanine + 10 L-asparagine + 4 L-arginine + 25 L-threonine + 2 L-cysteine + 5 L-tryptophan + 7 L-methionine + 30 L-leucine + 18 L-valine + 18 L-isoleucine + 13 L-lysine + 12 L-proline + 4 L-histidine + 23 L-phenylalanine + 11 L-tyrosine | cytoplasm | - | - | -
KLMA_20099_cycle_accumulation | KLMA_20099_misf -> KLMA_20099_misf2 | endoplasmic reticulum | - | - | -
KLMA_20099 Mature | KLMA_20099[Golgi] -> KLMA 20099 mature[Golgi] | Golgi | - | - | -
KLMA_20105 folding into m | KLMA 20105 peptide -> KLMA 20105 folding | mitochondrion | - | - | -
KLMA_20105 Misfolding | KLMA 20105 folding -> KLMA 20105 misfolding | mitochondrion | - | - | -
KLMA_20105 Misfolding | KLMA 20105 misfolding -> KLMA 20105 subunit | mitochondrion | - | - | -
KLMA 20114 OG M1 M9 ERAD2B | KLMA_20114_OG_M1_M9_misf -> KLMA_20114_OG_M1_M9_misf_G1 | endoplasmic reticulum | - | - | -
KLMA 20114 OG M1 M9 GPImisfoldII | KLMA_20114_OG_M1_M9_misf_G3 -> KLMA_20114_OG_M1_M9_misf_G4 | endoplasmic reticulum | - | - | -
KLMA 20114 OG M1 M9 sec Cue1p Ubc6p Ubc7p Hrd1p Hrd3p Der1p complex | KLMA_20114_OG_M1_M9_misf_G4 -> KLMA_20114_OG_M1_M9_misf_G5 | endoplasmic reticulum | - | - | -
KLMA 20114 OG M1 M9 ERADM2 sec Cue1p Ubc6p Ubc7p Doa10p complex | KLMA_20114_OG_M1_M9_misf_G4 -> KLMA_20114_OG_M1_M9_misf_G5 | endoplasmic reticulum | - | - | -
KLMA_20114_degradation_misfolding_c | KLMA 20114 misfolding -> KLMA 20114 subunit | cytoplasm | - | - | -
r_KLMA_20114_subunit_degradation | 569 ATP + 569 H2O + KLMA 20114 subunit -> 569 H+ + 569 ADP + 569 phosphate + 19 L-glycine + 40 L-serine + 28 L-glutamate + 14 L-glutamine + 23 L-aspartate + 28 L-alanine + 21 L-asparagine + 11 L-arginine + 30 L-threonine + L-cysteine + 5 L-tryptophan + 8 L-methionine + 41 L-leucine + 32 L-valine + 30 L-isoleucine + 27 L-lysine + 22 L-proline + 13 L-histidine + 23 L-phenylalanine + 23 L-tyrosine | cytoplasm | - | - | -
KLMA 20114 OG M1 M9 cycle accumulation | KLMA_20114_OG_M1_M9_misf -> KLMA_20114_OG_M1_M9_misf2 | endoplasmic reticulum | - | - | -
KLMA 20114 OG M1 M8 GLNG Golgi N linked glycosylation I sec Och1p complex | GDP-alpha-D-mannose[Golgi] + KLMA 20114 OG M1 M8[Golgi] -> GDP[Golgi] + KLMA 20114 OG M1 M8 GNG G1[Golgi] | Golgi | - | - | -
KLMA 20114 OG M1 M8 GLNG Golgi N linked glycosylation II sec MPOLI complex | GDP-alpha-D-mannose[Golgi] + KLMA 20114 OG M1 M8 GNG G1[Golgi] -> GDP[Golgi] + KLMA 20114 OG M1 M8 GNG G2[Golgi] | Golgi | - | - | -
KLMA 20114 OG M1 M8 GLNG Golgi N linked glycosylation III sec MPoLII complex | 7.8 GDP-alpha-D-mannose[Golgi] + KLMA 20114 OG M1 M8 GNG G2[Golgi] -> 7.8 GDP[Golgi] + KLMA 20114 OG M1 M8 GNG G3[Golgi] | Golgi | - | - | -
KLMA 20114 OG M1 M8 GLNG Golgi N linked glycosylation II sec Mnn1p Mnn2p Mnn5p complex | GDP-alpha-D-mannose[Golgi] + KLMA 20114 OG M1 M8 GNG G3[Golgi] -> GDP[Golgi] + KLMA 20114 OG M1 M8 GNG G4[Golgi] | Golgi | - | - | -
KLMA 20114 OG M1 M8 GNG G4 GLOG Golgi O linked manosylation I sec Kre2p ktr1p ktr3p complex | 6 GDP-alpha-D-mannose[Golgi] + KLMA 20114 OG M1 M8 GNG G4[Golgi] -> 6 GDP[Golgi] + KLMA 20114 OG M1 M8 GNG G4 GOG G1[Golgi] | Golgi | - | - | -
KLMA 20114 OG M1 M8 GNG G4 GLOG Golgi O linked manosylation II sec Mnn1p complex | 4 GDP-alpha-D-mannose[Golgi] + KLMA 20114 OG M1 M8 GNG G4 GOG G1[Golgi] -> 4 GDP[Golgi] + KLMA 20114 OG M1 M8 GNG G4 GOG G2[Golgi] | Golgi | - | - | -
KLMA_20114_OG_M1_M8_GNG_G4_GOG_G2 Mature | KLMA 20114 OG M1 M8 GNG G4 GOG G2[Golgi] -> KLMA 20114 OG M1 M8 GNG G4 GOG G2 mature[Golgi] | Golgi | - | - | -
KLMA_20129_ERAD2B | KLMA_20129_misf -> KLMA_20129_misf_G1 | endoplasmic reticulum | - | - | -
KLMA_20129_ER no real function3 | KLMA_20129_misf_G1 -> KLMA_20129_misf_G2 | endoplasmic reticulum | - | - | -
KLMA_20129_ER no real function4 | KLMA_20129_misf_G2 -> KLMA_20129_misf_G3 | endoplasmic reticulum | - | - | -
KLMA 20129 GPImisfoldII | KLMA_20129_misf_G3 -> KLMA_20129_misf_G4 | endoplasmic reticulum | - | - | -
KLMA_20129_Survaliancecplx formation of misfoled protein_Yos9p_Hrd3p_Hrd1p_Usa1p_Der1p | KLMA_20129_misf_G4 -> KLMA_20129_misf_G5 | endoplasmic reticulum | - | - | -
KLMA 20129 ERAD sec Dsk2p Rad23p Uba1p complex | KLMA 20129 misf G6 -> KLMA 20129 misfolding | cytoplasm | - | - | -
KLMA_20129_degradation_misfolding_c | KLMA 20129 misfolding -> KLMA 20129 subunit | cytoplasm | - | - | -
r_KLMA_20129_subunit_degradation | 377 ATP + 377 H2O + KLMA 20129 subunit -> 377 H+ + 377 ADP + 377 phosphate + 30 L-glycine + 27 L-serine + 14 L-glutamate + 8 L-glutamine + 19 L-aspartate + 17 L-alanine + 15 L-asparagine + 5 L-arginine + 12 L-threonine + 3 L-tryptophan + 10 L-methionine + 29 L-leucine + 25 L-valine + 19 L-isoleucine + 17 L-lysine + 10 L-proline + 4 L-histidine + 17 L-phenylalanine + 10 L-tyrosine | cytoplasm | - | - | -
KLMA_20129_cycle_accumulation | KLMA_20129_misf -> KLMA_20129_misf2 | endoplasmic reticulum | - | - | -
KLMA_20129 Mature | KLMA_20129[Golgi] -> KLMA 20129 mature[Golgi] | Golgi | - | - | -
KLMA 20151 M9 ERAD2B | KLMA_20151_M9_misf -> KLMA_20151_M9_misf_G1 | endoplasmic reticulum | - | - | -
KLMA 20151 M9 GPImisfoldII | KLMA_20151_M9_misf_G3 -> KLMA_20151_M9_misf_G4 | endoplasmic reticulum | - | - | -
KLMA_20151_M9_Survaliancecplx formation of misfoled protein_Yos9p_Hrd3p_Hrd1p_Usa1p_Der1p | KLMA_20151_M9_misf_G4 -> KLMA_20151_M9_misf_G5 | endoplasmic reticulum | - | - | -
KLMA_20151_degradation_misfolding_c | KLMA 20151 misfolding -> KLMA 20151 subunit | cytoplasm | - | - | -
r_KLMA_20151_subunit_degradation | 707 ATP + 707 H2O + KLMA 20151 subunit -> 707 H+ + 707 ADP + 707 phosphate + 44 L-glycine + 54 L-serine + 16 L-glutamate + 18 L-glutamine + 16 L-aspartate + 32 L-alanine + 18 L-asparagine + 17 L-arginine + 44 L-threonine + 9 L-cysteine + 10 L-tryptophan + 14 L-methionine + 71 L-leucine + 32 L-valine + 45 L-isoleucine + 19 L-lysine + 16 L-proline + 14 L-histidine + 35 L-phenylalanine + 21 L-tyrosine | cytoplasm | - | - | -
KLMA 20151 M9 cycle accumulation | KLMA_20151_M9_misf -> KLMA_20151_M9_misf2 | endoplasmic reticulum | - | - | -
KLMA 20151 M8 GLNG Golgi N linked glycosylation I sec Och1p complex | 3 GDP-alpha-D-mannose[Golgi] + KLMA 20151 M8[Golgi] -> 3 GDP[Golgi] + KLMA 20151 M8 GNG G1[Golgi] | Golgi | - | - | -
KLMA 20151 M8 GLNG Golgi N linked glycosylation II sec MPOLI complex | 3 GDP-alpha-D-mannose[Golgi] + KLMA 20151 M8 GNG G1[Golgi] -> 3 GDP[Golgi] + KLMA 20151 M8 GNG G2[Golgi] | Golgi | - | - | -
KLMA 20151 M8 GLNG Golgi N linked glycosylation III sec MPoLII complex | 23.4 GDP-alpha-D-mannose[Golgi] + KLMA 20151 M8 GNG G2[Golgi] -> 23.4 GDP[Golgi] + KLMA 20151 M8 GNG G3[Golgi] | Golgi | - | - | -
KLMA 20151 M8 GLNG Golgi N linked glycosylation II sec Mnn1p Mnn2p Mnn5p complex | 3 GDP-alpha-D-mannose[Golgi] + KLMA 20151 M8 GNG G3[Golgi] -> 3 GDP[Golgi] + KLMA 20151 M8 GNG G4[Golgi] | Golgi | - | - | -
KLMA_20151_M8_GNG_G4 Mature | KLMA 20151 M8 GNG G4[Golgi] -> KLMA 20151 M8 GNG G4 mature[Golgi] | Golgi | - | - | -
KLMA_20158 folding into m | KLMA 20158 peptide -> KLMA 20158 folding | mitochondrion | - | - | -
KLMA_20158 Misfolding | KLMA 20158 folding -> KLMA 20158 misfolding | mitochondrion | - | - | -
KLMA_20158 Misfolding | KLMA 20158 misfolding -> KLMA 20158 subunit | mitochondrion | - | - | -
KLMA_20172 folding into m | KLMA 20172 peptide -> KLMA 20172 folding | mitochondrion | - | - | -
KLMA_20172 Misfolding | KLMA 20172 folding -> KLMA 20172 misfolding | mitochondrion | - | - | -
KLMA_20172 Misfolding | KLMA 20172 misfolding -> KLMA 20172 subunit | mitochondrion | - | - | -
KLMA_20193_ERAD2B | KLMA_20193_misf -> KLMA_20193_misf_G1 | endoplasmic reticulum | - | - | -
KLMA_20193_ER no real function3 | KLMA_20193_misf_G1 -> KLMA_20193_misf_G2 | endoplasmic reticulum | - | - | -
KLMA_20193_ER no real function4 | KLMA_20193_misf_G2 -> KLMA_20193_misf_G3 | endoplasmic reticulum | - | - | -
KLMA 20193 GPImisfoldII | KLMA_20193_misf_G3 -> KLMA_20193_misf_G4 | endoplasmic reticulum | - | - | -
KLMA_20193_Survaliancecplx formation of misfoled protein_Yos9p_Hrd3p_Hrd1p_Usa1p_Der1p | KLMA_20193_misf_G4 -> KLMA_20193_misf_G5 | endoplasmic reticulum | - | - | -
KLMA 20193 ERAD sec Dsk2p Rad23p Uba1p complex | KLMA 20193 misf G6 -> KLMA 20193 misfolding | cytoplasm | - | - | -
KLMA_20193_degradation_misfolding_c | KLMA 20193 misfolding -> KLMA 20193 subunit | cytoplasm | - | - | -
r_KLMA_20193_subunit_degradation | 1097 ATP + 1097 H2O + KLMA 20193 subunit -> 1097 H+ + 1097 ADP + 1097 phosphate + 42 L-glycine + 74 L-serine + 37 L-glutamate + 32 L-glutamine + 49 L-aspartate + 40 L-alanine + 49 L-asparagine + 53 L-arginine + 39 L-threonine + 7 L-cysteine + 10 L-tryptophan + 20 L-methionine + 95 L-leucine + 45 L-valine + 72 L-isoleucine + 55 L-lysine + 26 L-proline + 19 L-histidine + 45 L-phenylalanine + 36 L-tyrosine | cytoplasm | - | - | -
KLMA_20193_cycle_accumulation | KLMA_20193_misf -> KLMA_20193_misf2 | endoplasmic reticulum | - | - | -
KLMA_20193 Mature | KLMA_20193[Golgi] -> KLMA 20193 mature[Golgi] | Golgi | - | - | -
KLMA_20202_ERAD2B | KLMA_20202_misf -> KLMA_20202_misf_G1 | endoplasmic reticulum | - | - | -
KLMA_20202_ER no real function3 | KLMA_20202_misf_G1 -> KLMA_20202_misf_G2 | endoplasmic reticulum | - | - | -
KLMA_20202_ER no real function4 | KLMA_20202_misf_G2 -> KLMA_20202_misf_G3 | endoplasmic reticulum | - | - | -
KLMA 20202 GPImisfoldII | KLMA_20202_misf_G3 -> KLMA_20202_misf_G4 | endoplasmic reticulum | - | - | -
KLMA_20202_Survaliancecplx formation of misfoled protein_Yos9p_Hrd3p_Hrd1p_Usa1p_Der1p | KLMA_20202_misf_G4 -> KLMA_20202_misf_G5 | endoplasmic reticulum | - | - | -
KLMA 20202 ERAD sec Dsk2p Rad23p Uba1p complex | KLMA 20202 misf G6 -> KLMA 20202 misfolding | cytoplasm | - | - | -
KLMA_20202_degradation_misfolding_c | KLMA 20202 misfolding -> KLMA 20202 subunit | cytoplasm | - | - | -
r_KLMA_20202_subunit_degradation | 644 ATP + 644 H2O + KLMA 20202 subunit -> 644 H+ + 644 ADP + 644 phosphate + 41 L-glycine + 40 L-serine + 37 L-glutamate + 21 L-glutamine + 20 L-aspartate + 29 L-alanine + 27 L-asparagine + 19 L-arginine + 33 L-threonine + 4 L-cysteine + 9 L-tryptophan + 12 L-methionine + 44 L-leucine + 37 L-valine + 29 L-isoleucine + 34 L-lysine + 13 L-proline + 11 L-histidine + 22 L-phenylalanine + 15 L-tyrosine | cytoplasm | - | - | -
KLMA_20202_cycle_accumulation | KLMA_20202_misf -> KLMA_20202_misf2 | endoplasmic reticulum | - | - | -
KLMA_20202 Mature | KLMA_20202[Golgi] -> KLMA 20202 mature[Golgi] | Golgi | - | - | -
KLMA_20208_ERAD2B | KLMA_20208_misf -> KLMA_20208_misf_G1 | endoplasmic reticulum | - | - | -
KLMA_20208_ER no real function3 | KLMA_20208_misf_G1 -> KLMA_20208_misf_G2 | endoplasmic reticulum | - | - | -
KLMA_20208_ER no real function4 | KLMA_20208_misf_G2 -> KLMA_20208_misf_G3 | endoplasmic reticulum | - | - | -
KLMA 20208 GPImisfoldII | KLMA_20208_misf_G3 -> KLMA_20208_misf_G4 | endoplasmic reticulum | - | - | -
KLMA 20208 sec Cue1p Ubc6p Ubc7p Hrd1p Hrd3p Der1p complex | KLMA_20208_misf_G4 -> KLMA_20208_misf_G5 | endoplasmic reticulum | - | - | -
KLMA_20208_ERADM2_sec_Cue1p_Ubc6p_Ubc7p_Doa10p_complex | KLMA_20208_misf_G4 -> KLMA_20208_misf_G5 | endoplasmic reticulum | - | - | -
KLMA 20208 ERAD sec Dsk2p Rad23p Uba1p complex | KLMA 20208 misf G6 -> KLMA 20208 misfolding | cytoplasm | - | - | -
KLMA_20208_degradation_misfolding_c | KLMA 20208 misfolding -> KLMA 20208 subunit | cytoplasm | - | - | -
r_KLMA_20208_subunit_degradation | 546 ATP + 546 H2O + KLMA 20208 subunit -> 546 H+ + 546 ADP + 546 phosphate + 33 L-glycine + 25 L-serine + 21 L-glutamate + 11 L-glutamine + 19 L-aspartate + 25 L-alanine + 18 L-asparagine + 20 L-arginine + 25 L-threonine + 7 L-cysteine + 10 L-tryptophan + 8 L-methionine + 30 L-leucine + 30 L-valine + 31 L-isoleucine + 29 L-lysine + 23 L-proline + 7 L-histidine + 25 L-phenylalanine + 24 L-tyrosine | cytoplasm | - | - | -
KLMA_20208_cycle_accumulation | KLMA_20208_misf -> KLMA_20208_misf2 | endoplasmic reticulum | - | - | -
KLMA_20208 Mature | KLMA_20208[Golgi] -> KLMA 20208 mature[Golgi] | Golgi | - | - | -
KLMA 20221 M9 ERAD2B | KLMA_20221_M9_misf -> KLMA_20221_M9_misf_G1 | endoplasmic reticulum | - | - | -
KLMA 20221 M9 GPImisfoldII | KLMA_20221_M9_misf_G3 -> KLMA_20221_M9_misf_G4 | endoplasmic reticulum | - | - | -
KLMA_20221_M9_Survaliancecplx formation of misfoled protein_Yos9p_Hrd3p_Hrd1p_Usa1p_Der1p | KLMA_20221_M9_misf_G4 -> KLMA_20221_M9_misf_G5 | endoplasmic reticulum | - | - | -
KLMA_20221_degradation_misfolding_c | KLMA 20221 misfolding -> KLMA 20221 subunit | cytoplasm | - | - | -
r_KLMA_20221_subunit_degradation | 692 ATP + 692 H2O + KLMA 20221 subunit -> 692 H+ + 692 ADP + 692 phosphate + 46 L-glycine + 53 L-serine + 17 L-glutamate + 12 L-glutamine + 14 L-aspartate + 29 L-alanine + 27 L-asparagine + 15 L-arginine + 25 L-threonine + 10 L-cysteine + 16 L-tryptophan + 17 L-methionine + 40 L-leucine + 43 L-valine + 57 L-isoleucine + 21 L-lysine + 22 L-proline + 6 L-histidine + 30 L-phenylalanine + 34 L-tyrosine | cytoplasm | - | - | -
KLMA 20221 M9 cycle accumulation | KLMA_20221_M9_misf -> KLMA_20221_M9_misf2 | endoplasmic reticulum | - | - | -
KLMA 20221 M8 GLNG Golgi N linked glycosylation I sec Och1p complex | 2 GDP-alpha-D-mannose[Golgi] + KLMA 20221 M8[Golgi] -> 2 GDP[Golgi] + KLMA 20221 M8 GNG G1[Golgi] | Golgi | - | - | -
KLMA 20221 M8 GLNG Golgi N linked glycosylation II sec MPOLI complex | 2 GDP-alpha-D-mannose[Golgi] + KLMA 20221 M8 GNG G1[Golgi] -> 2 GDP[Golgi] + KLMA 20221 M8 GNG G2[Golgi] | Golgi | - | - | -
KLMA 20221 M8 GLNG Golgi N linked glycosylation III sec MPoLII complex | 15.6 GDP-alpha-D-mannose[Golgi] + KLMA 20221 M8 GNG G2[Golgi] -> 15.6 GDP[Golgi] + KLMA 20221 M8 GNG G3[Golgi] | Golgi | - | - | -
KLMA 20221 M8 GLNG Golgi N linked glycosylation II sec Mnn1p Mnn2p Mnn5p complex | 2 GDP-alpha-D-mannose[Golgi] + KLMA 20221 M8 GNG G3[Golgi] -> 2 GDP[Golgi] + KLMA 20221 M8 GNG G4[Golgi] | Golgi | - | - | -
KLMA_20221_M8_GNG_G4 Mature | KLMA 20221 M8 GNG G4[Golgi] -> KLMA 20221 M8 GNG G4 mature[Golgi] | Golgi | - | - | -
KLMA_20243 folding into m | KLMA 20243 peptide -> KLMA 20243 folding | mitochondrion | - | - | -
KLMA_20243 Misfolding | KLMA 20243 folding -> KLMA 20243 misfolding | mitochondrion | - | - | -
KLMA_20243 Misfolding | KLMA 20243 misfolding -> KLMA 20243 subunit | mitochondrion | - | - | -
KLMA_20244 folding into mm | KLMA_20244_peptide -> KLMA_20244_folding | mitochondrial membrane | - | - | -
KLMA_20244 Misfolding | KLMA_20244_folding -> KLMA_20244_misfolding | mitochondrial membrane | - | - | -
KLMA_20244 Misfolding | KLMA_20244_misfolding -> KLMA_20244_subunit | mitochondrial membrane | - | - | -
KLMA_20258_ERAD2B | KLMA_20258_misf -> KLMA_20258_misf_G1 | endoplasmic reticulum | - | - | -
KLMA_20258_ER no real function3 | KLMA_20258_misf_G1 -> KLMA_20258_misf_G2 | endoplasmic reticulum | - | - | -
KLMA_20258_ER no real function4 | KLMA_20258_misf_G2 -> KLMA_20258_misf_G3 | endoplasmic reticulum | - | - | -
KLMA 20258 GPImisfoldII | KLMA_20258_misf_G3 -> KLMA_20258_misf_G4 | endoplasmic reticulum | - | - | -
KLMA_20258_Survaliancecplx formation of misfoled protein_Yos9p_Hrd3p_Hrd1p_Usa1p_Der1p | KLMA_20258_misf_G4 -> KLMA_20258_misf_G5 | endoplasmic reticulum | - | - | -
KLMA 20258 ERAD sec Dsk2p Rad23p Uba1p complex | KLMA 20258 misf G6 -> KLMA 20258 misfolding | cytoplasm | - | - | -
KLMA_20258_degradation_misfolding_c | KLMA 20258 misfolding -> KLMA 20258 subunit | cytoplasm | - | - | -
r_KLMA_20258_subunit_degradation | 686 ATP + 686 H2O + KLMA 20258 subunit -> 686 H+ + 686 ADP + 686 phosphate + 43 L-glycine + 44 L-serine + 21 L-glutamate + 24 L-glutamine + 16 L-aspartate + 42 L-alanine + 21 L-asparagine + 24 L-arginine + 24 L-threonine + 9 L-cysteine + 10 L-tryptophan + 17 L-methionine + 54 L-leucine + 35 L-valine + 40 L-isoleucine + 20 L-lysine + 22 L-proline + 8 L-histidine + 36 L-phenylalanine + 19 L-tyrosine | cytoplasm | - | - | -
KLMA_20258_cycle_accumulation | KLMA_20258_misf -> KLMA_20258_misf2 | endoplasmic reticulum | - | - | -
KLMA_20258 Mature | KLMA_20258[Golgi] -> KLMA 20258 mature[Golgi] | Golgi | - | - | -
KLMA_20262_ERAD2B | KLMA_20262_misf -> KLMA_20262_misf_G1 | endoplasmic reticulum | - | - | -
KLMA_20262_ER no real function3 | KLMA_20262_misf_G1 -> KLMA_20262_misf_G2 | endoplasmic reticulum | - | - | -
KLMA_20262_ER no real function4 | KLMA_20262_misf_G2 -> KLMA_20262_misf_G3 | endoplasmic reticulum | - | - | -
KLMA 20262 GPImisfoldII | KLMA_20262_misf_G3 -> KLMA_20262_misf_G4 | endoplasmic reticulum | - | - | -
KLMA_20262_Survaliancecplx formation of misfoled protein_Yos9p_Hrd3p_Hrd1p_Usa1p_Der1p | KLMA_20262_misf_G4 -> KLMA_20262_misf_G5 | endoplasmic reticulum | - | - | -
KLMA 20262 ERAD sec Dsk2p Rad23p Uba1p complex | KLMA 20262 misf G6 -> KLMA 20262 misfolding | cytoplasm | - | - | -
KLMA_20262_degradation_misfolding_c | KLMA 20262 misfolding -> KLMA 20262 subunit | cytoplasm | - | - | -
r_KLMA_20262_subunit_degradation | 356 ATP + 356 H2O + KLMA 20262 subunit -> 356 H+ + 356 ADP + 356 phosphate + 21 L-glycine + 31 L-serine + 8 L-glutamate + 6 L-glutamine + 17 L-aspartate + 15 L-alanine + 7 L-asparagine + 14 L-arginine + 12 L-threonine + 3 L-cysteine + L-tryptophan + 6 L-methionine + 32 L-leucine + 17 L-valine + 18 L-isoleucine + 12 L-lysine + 15 L-proline + 7 L-histidine + 29 L-phenylalanine + 4 L-tyrosine | cytoplasm | - | - | -
KLMA_20262_cycle_accumulation | KLMA_20262_misf -> KLMA_20262_misf2 | endoplasmic reticulum | - | - | -
KLMA_20262 Mature | KLMA_20262[Golgi] -> KLMA 20262 mature[Golgi] | Golgi | - | - | -
KLMA_20263 folding into p | KLMA 20263 peptide -> KLMA 20263 folding | peroxisome | - | - | -
KLMA_20263 Misfolding | KLMA 20263 folding -> KLMA 20263 misfolding | peroxisome | - | - | -
KLMA_20263 Misfolding | KLMA 20263 misfolding -> KLMA 20263 subunit | peroxisome | - | - | -
KLMA 20272 OG M1 M9 ERAD2B | KLMA_20272_OG_M1_M9_misf -> KLMA_20272_OG_M1_M9_misf_G1 | endoplasmic reticulum | - | - | -
KLMA 20272 OG M1 M9 GPImisfoldII | KLMA_20272_OG_M1_M9_misf_G3 -> KLMA_20272_OG_M1_M9_misf_G4 | endoplasmic reticulum | - | - | -
KLMA_20272_OG_M1_M9_Survaliancecplx formation of misfoled protein_Yos9p_Hrd3p_Hrd1p_Usa1p_Der1p | KLMA_20272_OG_M1_M9_misf_G4 -> KLMA_20272_OG_M1_M9_misf_G5 | endoplasmic reticulum | - | - | -
KLMA_20272_degradation_misfolding_c | KLMA 20272 misfolding -> KLMA 20272 subunit | cytoplasm | - | - | -
r_KLMA_20272_subunit_degradation | 1125 ATP + 1125 H2O + KLMA 20272 subunit -> 1125 H+ + 1125 ADP + 1125 phosphate + 41 L-glycine + 57 L-serine + 45 L-glutamate + 29 L-glutamine + 64 L-aspartate + 39 L-alanine + 56 L-asparagine + 42 L-arginine + 50 L-threonine + 4 L-cysteine + 20 L-tryptophan + 19 L-methionine + 70 L-leucine + 48 L-valine + 63 L-isoleucine + 55 L-lysine + 50 L-proline + 24 L-histidine + 48 L-phenylalanine + 43 L-tyrosine | cytoplasm | - | - | -
KLMA 20272 OG M1 M9 cycle accumulation | KLMA_20272_OG_M1_M9_misf -> KLMA_20272_OG_M1_M9_misf2 | endoplasmic reticulum | - | - | -
KLMA 20272 OG M1 M8 GLNG Golgi N linked glycosylation I sec Och1p complex | 3 GDP-alpha-D-mannose[Golgi] + KLMA 20272 OG M1 M8[Golgi] -> 3 GDP[Golgi] + KLMA 20272 OG M1 M8 GNG G1[Golgi] | Golgi | - | - | -
KLMA 20272 OG M1 M8 GLNG Golgi N linked glycosylation II sec MPOLI complex | 3 GDP-alpha-D-mannose[Golgi] + KLMA 20272 OG M1 M8 GNG G1[Golgi] -> 3 GDP[Golgi] + KLMA 20272 OG M1 M8 GNG G2[Golgi] | Golgi | - | - | -
KLMA 20272 OG M1 M8 GLNG Golgi N linked glycosylation III sec MPoLII complex | 23.4 GDP-alpha-D-mannose[Golgi] + KLMA 20272 OG M1 M8 GNG G2[Golgi] -> 23.4 GDP[Golgi] + KLMA 20272 OG M1 M8 GNG G3[Golgi] | Golgi | - | - | -
KLMA 20272 OG M1 M8 GLNG Golgi N linked glycosylation II sec Mnn1p Mnn2p Mnn5p complex | 3 GDP-alpha-D-mannose[Golgi] + KLMA 20272 OG M1 M8 GNG G3[Golgi] -> 3 GDP[Golgi] + KLMA 20272 OG M1 M8 GNG G4[Golgi] | Golgi | - | - | -
KLMA 20272 OG M1 M8 GNG G4 GLOG Golgi O linked manosylation I sec Kre2p ktr1p ktr3p complex | 3 GDP-alpha-D-mannose[Golgi] + KLMA 20272 OG M1 M8 GNG G4[Golgi] -> 3 GDP[Golgi] + KLMA 20272 OG M1 M8 GNG G4 GOG G1[Golgi] | Golgi | - | - | -
KLMA 20272 OG M1 M8 GNG G4 GLOG Golgi O linked manosylation II sec Mnn1p complex | 2 GDP-alpha-D-mannose[Golgi] + KLMA 20272 OG M1 M8 GNG G4 GOG G1[Golgi] -> 2 GDP[Golgi] + KLMA 20272 OG M1 M8 GNG G4 GOG G2[Golgi] | Golgi | - | - | -
KLMA_20272_OG_M1_M8_GNG_G4_GOG_G2 Mature | KLMA 20272 OG M1 M8 GNG G4 GOG G2[Golgi] -> KLMA 20272 OG M1 M8 GNG G4 GOG G2 mature[Golgi] | Golgi | - | - | -
KLMA_20272_OG_M1_M8_GNG_G4_GOG_G2_mature_GLER3_final demand | KLMA_20272_mature -> KLMA_20272_folding | endoplasmic reticulum | - | - | -
sec_Rot2p_complex_formation | KLMA_20272_folding -> sec_Rot2p_complex | endoplasmic reticulum | - | - | -
KLMA_20278 folding into m | KLMA 20278 peptide -> KLMA 20278 folding | mitochondrion | - | - | -
KLMA_20278 Misfolding | KLMA 20278 folding -> KLMA 20278 misfolding | mitochondrion | - | - | -
KLMA_20278 Misfolding | KLMA 20278 misfolding -> KLMA 20278 subunit | mitochondrion | - | - | -
KLMA 20284 M9 ERAD2B | KLMA_20284_M9_misf -> KLMA_20284_M9_misf_G1 | endoplasmic reticulum | - | - | -
KLMA 20284 M9 GPImisfoldII | KLMA_20284_M9_misf_G3 -> KLMA_20284_M9_misf_G4 | endoplasmic reticulum | - | - | -
KLMA_20284_M9_Survaliancecplx formation of misfoled protein_Yos9p_Hrd3p_Hrd1p_Usa1p_Der1p | KLMA_20284_M9_misf_G4 -> KLMA_20284_M9_misf_G5 | endoplasmic reticulum | - | - | -
KLMA_20284_degradation_misfolding_c | KLMA 20284 misfolding -> KLMA 20284 subunit | cytoplasm | - | - | -
r_KLMA_20284_subunit_degradation | 716 ATP + 716 H2O + KLMA 20284 subunit -> 716 H+ + 716 ADP + 716 phosphate + 34 L-glycine + 39 L-serine + 31 L-glutamate + 14 L-glutamine + 19 L-aspartate + 39 L-alanine + 26 L-asparagine + 28 L-arginine + 34 L-threonine + 8 L-cysteine + 20 L-tryptophan + 16 L-methionine + 63 L-leucine + 36 L-valine + 35 L-isoleucine + 27 L-lysine + 16 L-proline + 10 L-histidine + 30 L-phenylalanine + 27 L-tyrosine | cytoplasm | - | - | -
KLMA 20284 M9 cycle accumulation | KLMA_20284_M9_misf -> KLMA_20284_M9_misf2 | endoplasmic reticulum | - | - | -
KLMA 20284 M8 GLNG Golgi N linked glycosylation I sec Och1p complex | GDP-alpha-D-mannose[Golgi] + KLMA 20284 M8[Golgi] -> GDP[Golgi] + KLMA 20284 M8 GNG G1[Golgi] | Golgi | - | - | -
KLMA 20284 M8 GLNG Golgi N linked glycosylation II sec MPOLI complex | GDP-alpha-D-mannose[Golgi] + KLMA 20284 M8 GNG G1[Golgi] -> GDP[Golgi] + KLMA 20284 M8 GNG G2[Golgi] | Golgi | - | - | -
KLMA 20284 M8 GLNG Golgi N linked glycosylation III sec MPoLII complex | 7.8 GDP-alpha-D-mannose[Golgi] + KLMA 20284 M8 GNG G2[Golgi] -> 7.8 GDP[Golgi] + KLMA 20284 M8 GNG G3[Golgi] | Golgi | - | - | -
KLMA 20284 M8 GLNG Golgi N linked glycosylation II sec Mnn1p Mnn2p Mnn5p complex | GDP-alpha-D-mannose[Golgi] + KLMA 20284 M8 GNG G3[Golgi] -> GDP[Golgi] + KLMA 20284 M8 GNG G4[Golgi] | Golgi | - | - | -
KLMA_20284_M8_GNG_G4 Mature | KLMA 20284 M8 GNG G4[Golgi] -> KLMA 20284 M8 GNG G4 mature[Golgi] | Golgi | - | - | -
KLMA_20308_ERAD2B | KLMA_20308_misf -> KLMA_20308_misf_G1 | endoplasmic reticulum | - | - | -
KLMA_20308_ER no real function3 | KLMA_20308_misf_G1 -> KLMA_20308_misf_G2 | endoplasmic reticulum | - | - | -
KLMA_20308_ER no real function4 | KLMA_20308_misf_G2 -> KLMA_20308_misf_G3 | endoplasmic reticulum | - | - | -
KLMA 20308 GPImisfoldII | KLMA_20308_misf_G3 -> KLMA_20308_misf_G4 | endoplasmic reticulum | - | - | -
KLMA 20308 sec Cue1p Ubc6p Ubc7p Hrd1p Hrd3p Der1p complex | KLMA_20308_misf_G4 -> KLMA_20308_misf_G5 | endoplasmic reticulum | - | - | -
KLMA_20308_ERADM2_sec_Cue1p_Ubc6p_Ubc7p_Doa10p_complex | KLMA_20308_misf_G4 -> KLMA_20308_misf_G5 | endoplasmic reticulum | - | - | -
KLMA 20308 ERAD sec Dsk2p Rad23p Uba1p complex | KLMA 20308 misf G6 -> KLMA 20308 misfolding | cytoplasm | - | - | -
KLMA_20308_degradation_misfolding_c | KLMA 20308 misfolding -> KLMA 20308 subunit | cytoplasm | - | - | -
r_KLMA_20308_subunit_degradation | 457 ATP + 457 H2O + KLMA 20308 subunit -> 457 H+ + 457 ADP + 457 phosphate + 14 L-glycine + 18 L-serine + 13 L-glutamate + 14 L-glutamine + 19 L-aspartate + 14 L-alanine + 14 L-asparagine + 10 L-arginine + 20 L-threonine + 5 L-cysteine + 9 L-tryptophan + 12 L-methionine + 49 L-leucine + 23 L-valine + 13 L-isoleucine + 18 L-lysine + 20 L-proline + 16 L-histidine + 30 L-phenylalanine + 22 L-tyrosine | cytoplasm | - | - | -
KLMA_20308_cycle_accumulation | KLMA_20308_misf -> KLMA_20308_misf2 | endoplasmic reticulum | - | - | -
KLMA_20308 Mature | KLMA_20308[Golgi] -> KLMA 20308 mature[Golgi] | Golgi | - | - | -
KLMA_20308_mature_GLER3_final demand | KLMA_20308_mature -> KLMA_20308_folding | endoplasmic reticulum | - | - | -
KLMA 20319 M9 ERAD2B | KLMA_20319_M9_misf -> KLMA_20319_M9_misf_G1 | endoplasmic reticulum | - | - | -
KLMA 20319 M9 GPImisfoldII | KLMA_20319_M9_misf_G3 -> KLMA_20319_M9_misf_G4 | endoplasmic reticulum | - | - | -
KLMA 20319 M9 sec Cue1p Ubc6p Ubc7p Hrd1p Hrd3p Der1p complex | KLMA_20319_M9_misf_G4 -> KLMA_20319_M9_misf_G5 | endoplasmic reticulum | - | - | -
KLMA 20319 M9 ERADM2 sec Cue1p Ubc6p Ubc7p Doa10p complex | KLMA_20319_M9_misf_G4 -> KLMA_20319_M9_misf_G5 | endoplasmic reticulum | - | - | -
KLMA_20319_degradation_misfolding_c | KLMA 20319 misfolding -> KLMA 20319 subunit | cytoplasm | - | - | -
r_KLMA_20319_subunit_degradation | 338 ATP + 338 H2O + KLMA 20319 subunit -> 338 H+ + 338 ADP + 338 phosphate + 18 L-glycine + 26 L-serine + 8 L-glutamate + 4 L-glutamine + 11 L-aspartate + 15 L-alanine + 8 L-asparagine + 7 L-arginine + 14 L-threonine + 3 L-cysteine + 6 L-tryptophan + 3 L-methionine + 29 L-leucine + 18 L-valine + 18 L-isoleucine + 19 L-lysine + 8 L-proline + 10 L-histidine + 25 L-phenylalanine + 11 L-tyrosine | cytoplasm | - | - | -
KLMA 20319 M9 cycle accumulation | KLMA_20319_M9_misf -> KLMA_20319_M9_misf2 | endoplasmic reticulum | - | - | -
KLMA 20319 M8 GLNG Golgi N linked glycosylation I sec Och1p complex | GDP-alpha-D-mannose[Golgi] + KLMA 20319 M8[Golgi] -> GDP[Golgi] + KLMA 20319 M8 GNG G1[Golgi] | Golgi | - | - | -
KLMA 20319 M8 GLNG Golgi N linked glycosylation II sec MPOLI complex | GDP-alpha-D-mannose[Golgi] + KLMA 20319 M8 GNG G1[Golgi] -> GDP[Golgi] + KLMA 20319 M8 GNG G2[Golgi] | Golgi | - | - | -
KLMA 20319 M8 GLNG Golgi N linked glycosylation III sec MPoLII complex | 7.8 GDP-alpha-D-mannose[Golgi] + KLMA 20319 M8 GNG G2[Golgi] -> 7.8 GDP[Golgi] + KLMA 20319 M8 GNG G3[Golgi] | Golgi | - | - | -
KLMA 20319 M8 GLNG Golgi N linked glycosylation II sec Mnn1p Mnn2p Mnn5p complex | GDP-alpha-D-mannose[Golgi] + KLMA 20319 M8 GNG G3[Golgi] -> GDP[Golgi] + KLMA 20319 M8 GNG G4[Golgi] | Golgi | - | - | -
KLMA_20319_M8_GNG_G4 Mature | KLMA 20319 M8 GNG G4[Golgi] -> KLMA 20319 M8 GNG G4 mature[Golgi] | Golgi | - | - | -
KLMA_20319_M8_GNG_G4_mature_GLER3_final demand | KLMA_20319_mature -> KLMA_20319_folding | endoplasmic reticulum | - | - | -
KLMA_20323_ERAD2B | KLMA_20323_misf -> KLMA_20323_misf_G1 | endoplasmic reticulum | - | - | -
KLMA_20323_ER no real function3 | KLMA_20323_misf_G1 -> KLMA_20323_misf_G2 | endoplasmic reticulum | - | - | -
KLMA_20323_ER no real function4 | KLMA_20323_misf_G2 -> KLMA_20323_misf_G3 | endoplasmic reticulum | - | - | -
KLMA 20323 GPImisfoldII | KLMA_20323_misf_G3 -> KLMA_20323_misf_G4 | endoplasmic reticulum | - | - | -
KLMA_20323_Survaliancecplx formation of misfoled protein_Yos9p_Hrd3p_Hrd1p_Usa1p_Der1p | KLMA_20323_misf_G4 -> KLMA_20323_misf_G5 | endoplasmic reticulum | - | - | -
KLMA 20323 ERAD sec Dsk2p Rad23p Uba1p complex | KLMA 20323 misf G6 -> KLMA 20323 misfolding | cytoplasm | - | - | -
KLMA_20323_degradation_misfolding_c | KLMA 20323 misfolding -> KLMA 20323 subunit | cytoplasm | - | - | -
r_KLMA_20323_subunit_degradation | 575 ATP + 575 H2O + KLMA 20323 subunit -> 575 H+ + 575 ADP + 575 phosphate + 21 L-glycine + 51 L-serine + 12 L-glutamate + 19 L-glutamine + 7 L-aspartate + 21 L-alanine + 23 L-asparagine + 11 L-arginine + 26 L-threonine + 8 L-cysteine + 6 L-tryptophan + 15 L-methionine + 47 L-leucine + 28 L-valine + 46 L-isoleucine + 30 L-lysine + 16 L-proline + 12 L-histidine + 33 L-phenylalanine + 12 L-tyrosine | cytoplasm | - | - | -
KLMA_20323_cycle_accumulation | KLMA_20323_misf -> KLMA_20323_misf2 | endoplasmic reticulum | - | - | -
KLMA_20323 Mature | KLMA_20323[Golgi] -> KLMA 20323 mature[Golgi] | Golgi | - | - | -
KLMA_20326_ERAD2B | KLMA_20326_misf -> KLMA_20326_misf_G1 | endoplasmic reticulum | - | - | -
KLMA_20326_ER no real function3 | KLMA_20326_misf_G1 -> KLMA_20326_misf_G2 | endoplasmic reticulum | - | - | -
KLMA_20326_ER no real function4 | KLMA_20326_misf_G2 -> KLMA_20326_misf_G3 | endoplasmic reticulum | - | - | -
KLMA 20326 GPImisfoldII | KLMA_20326_misf_G3 -> KLMA_20326_misf_G4 | endoplasmic reticulum | - | - | -
KLMA_20326_Survaliancecplx formation of misfoled protein_Yos9p_Hrd3p_Hrd1p_Usa1p_Der1p | KLMA_20326_misf_G4 -> KLMA_20326_misf_G5 | endoplasmic reticulum | - | - | -
KLMA 20326 ERAD sec Dsk2p Rad23p Uba1p complex | KLMA 20326 misf G6 -> KLMA 20326 misfolding | cytoplasm | - | - | -
KLMA_20326_degradation_misfolding_c | KLMA 20326 misfolding -> KLMA 20326 subunit | cytoplasm | - | - | -
r_KLMA_20326_subunit_degradation | 637 ATP + 637 H2O + KLMA 20326 subunit -> 637 H+ + 637 ADP + 637 phosphate + 47 L-glycine + 47 L-serine + 16 L-glutamate + 8 L-glutamine + 16 L-aspartate + 28 L-alanine + 14 L-asparagine + 21 L-arginine + 30 L-threonine + 9 L-cysteine + 8 L-tryptophan + 16 L-methionine + 42 L-leucine + 35 L-valine + 44 L-isoleucine + 19 L-lysine + 18 L-proline + 7 L-histidine + 48 L-phenylalanine + 18 L-tyrosine | cytoplasm | - | - | -
KLMA_20326_cycle_accumulation | KLMA_20326_misf -> KLMA_20326_misf2 | endoplasmic reticulum | - | - | -
KLMA_20326 Mature | KLMA_20326[Golgi] -> KLMA 20326 mature[Golgi] | Golgi | - | - | -
KLMA_20351 folding into m | KLMA 20351 peptide -> KLMA 20351 folding | mitochondrion | - | - | -
KLMA_20351 Misfolding | KLMA 20351 folding -> KLMA 20351 misfolding | mitochondrion | - | - | -
KLMA_20351 Misfolding | KLMA 20351 misfolding -> KLMA 20351 subunit | mitochondrion | - | - | -
KLMA 20366 M9 ERAD2B | KLMA_20366_M9_misf -> KLMA_20366_M9_misf_G1 | endoplasmic reticulum | - | - | -
KLMA 20366 M9 GPImisfoldII | KLMA_20366_M9_misf_G3 -> KLMA_20366_M9_misf_G4 | endoplasmic reticulum | - | - | -
KLMA_20366_M9_Survaliancecplx formation of misfoled protein_Yos9p_Hrd3p_Hrd1p_Usa1p_Der1p | KLMA_20366_M9_misf_G4 -> KLMA_20366_M9_misf_G5 | endoplasmic reticulum | - | - | -
KLMA_20366_degradation_misfolding_c | KLMA 20366 misfolding -> KLMA 20366 subunit | cytoplasm | - | - | -
r_KLMA_20366_subunit_degradation | 639 ATP + 639 H2O + KLMA 20366 subunit -> 639 H+ + 639 ADP + 639 phosphate + 34 L-glycine + 45 L-serine + 19 L-glutamate + 9 L-glutamine + 13 L-aspartate + 27 L-alanine + 29 L-asparagine + 6 L-arginine + 23 L-threonine + 5 L-cysteine + 12 L-tryptophan + 6 L-methionine + 51 L-leucine + 43 L-valine + 55 L-isoleucine + 20 L-lysine + 21 L-proline + 11 L-histidine + 32 L-phenylalanine + 32 L-tyrosine | cytoplasm | - | - | -
KLMA 20366 M9 cycle accumulation | KLMA_20366_M9_misf -> KLMA_20366_M9_misf2 | endoplasmic reticulum | - | - | -
KLMA 20366 M8 GLNG Golgi N linked glycosylation I sec Och1p complex | 2 GDP-alpha-D-mannose[Golgi] + KLMA 20366 M8[Golgi] -> 2 GDP[Golgi] + KLMA 20366 M8 GNG G1[Golgi] | Golgi | - | - | -
KLMA 20366 M8 GLNG Golgi N linked glycosylation II sec MPOLI complex | 2 GDP-alpha-D-mannose[Golgi] + KLMA 20366 M8 GNG G1[Golgi] -> 2 GDP[Golgi] + KLMA 20366 M8 GNG G2[Golgi] | Golgi | - | - | -
KLMA 20366 M8 GLNG Golgi N linked glycosylation III sec MPoLII complex | 15.6 GDP-alpha-D-mannose[Golgi] + KLMA 20366 M8 GNG G2[Golgi] -> 15.6 GDP[Golgi] + KLMA 20366 M8 GNG G3[Golgi] | Golgi | - | - | -
KLMA 20366 M8 GLNG Golgi N linked glycosylation II sec Mnn1p Mnn2p Mnn5p complex | 2 GDP-alpha-D-mannose[Golgi] + KLMA 20366 M8 GNG G3[Golgi] -> 2 GDP[Golgi] + KLMA 20366 M8 GNG G4[Golgi] | Golgi | - | - | -
KLMA_20366_M8_GNG_G4 Mature | KLMA 20366 M8 GNG G4[Golgi] -> KLMA 20366 M8 GNG G4 mature[Golgi] | Golgi | - | - | -
KLMA_20368_ERAD2B | KLMA_20368_misf -> KLMA_20368_misf_G1 | endoplasmic reticulum | - | - | -
KLMA_20368_ER no real function3 | KLMA_20368_misf_G1 -> KLMA_20368_misf_G2 | endoplasmic reticulum | - | - | -
KLMA_20368_ER no real function4 | KLMA_20368_misf_G2 -> KLMA_20368_misf_G3 | endoplasmic reticulum | - | - | -
KLMA 20368 GPImisfoldII | KLMA_20368_misf_G3 -> KLMA_20368_misf_G4 | endoplasmic reticulum | - | - | -
KLMA 20368 sec Cue1p Ubc6p Ubc7p Hrd1p Hrd3p Der1p complex | KLMA_20368_misf_G4 -> KLMA_20368_misf_G5 | endoplasmic reticulum | - | - | -
KLMA_20368_ERADM2_sec_Cue1p_Ubc6p_Ubc7p_Doa10p_complex | KLMA_20368_misf_G4 -> KLMA_20368_misf_G5 | endoplasmic reticulum | - | - | -
KLMA 20368 ERAD sec Dsk2p Rad23p Uba1p complex | KLMA 20368 misf G6 -> KLMA 20368 misfolding | cytoplasm | - | - | -
KLMA_20368_degradation_misfolding_c | KLMA 20368 misfolding -> KLMA 20368 subunit | cytoplasm | - | - | -
r_KLMA_20368_subunit_degradation | 401 ATP + 401 H2O + KLMA 20368 subunit -> 401 H+ + 401 ADP + 401 phosphate + 21 L-glycine + 17 L-serine + 14 L-glutamate + 11 L-glutamine + 6 L-aspartate + 22 L-alanine + 8 L-asparagine + 10 L-arginine + 16 L-threonine + 4 L-cysteine + 7 L-tryptophan + 12 L-methionine + 36 L-leucine + 28 L-valine + 22 L-isoleucine + 13 L-lysine + 18 L-proline + 6 L-histidine + 18 L-phenylalanine + 21 L-tyrosine | cytoplasm | - | - | -
KLMA_20368_cycle_accumulation | KLMA_20368_misf -> KLMA_20368_misf2 | endoplasmic reticulum | - | - | -
KLMA_20368 Mature | KLMA_20368[Golgi] -> KLMA 20368 mature[Golgi] | Golgi | - | - | -
KLMA_20368_mature_GLER3_final demand | KLMA_20368_mature -> KLMA_20368_folding | endoplasmic reticulum | - | - | -
KLMA 20402 M9 ERAD2B | KLMA_20402_M9_misf -> KLMA_20402_M9_misf_G1 | endoplasmic reticulum | - | - | -
KLMA 20402 M9 GPImisfoldII | KLMA_20402_M9_misf_G3 -> KLMA_20402_M9_misf_G4 | endoplasmic reticulum | - | - | -
KLMA_20402_M9_Survaliancecplx formation of misfoled protein_Yos9p_Hrd3p_Hrd1p_Usa1p_Der1p | KLMA_20402_M9_misf_G4 -> KLMA_20402_M9_misf_G5 | endoplasmic reticulum | - | - | -
KLMA_20402_degradation_misfolding_c | KLMA 20402 misfolding -> KLMA 20402 subunit | cytoplasm | - | - | -
r_KLMA_20402_subunit_degradation | 661 ATP + 661 H2O + KLMA 20402 subunit -> 661 H+ + 661 ADP + 661 phosphate + 45 L-glycine + 54 L-serine + 17 L-glutamate + 19 L-glutamine + 15 L-aspartate + 27 L-alanine + 20 L-asparagine + 24 L-arginine + 24 L-threonine + 12 L-cysteine + 9 L-tryptophan + 14 L-methionine + 57 L-leucine + 40 L-valine + 42 L-isoleucine + 14 L-lysine + 22 L-proline + 4 L-histidine + 30 L-phenylalanine + 21 L-tyrosine | cytoplasm | - | - | -
KLMA 20402 M9 cycle accumulation | KLMA_20402_M9_misf -> KLMA_20402_M9_misf2 | endoplasmic reticulum | - | - | -
KLMA 20402 M8 GLNG Golgi N linked glycosylation I sec Och1p complex | GDP-alpha-D-mannose[Golgi] + KLMA 20402 M8[Golgi] -> GDP[Golgi] + KLMA 20402 M8 GNG G1[Golgi] | Golgi | - | - | -
KLMA 20402 M8 GLNG Golgi N linked glycosylation II sec MPOLI complex | GDP-alpha-D-mannose[Golgi] + KLMA 20402 M8 GNG G1[Golgi] -> GDP[Golgi] + KLMA 20402 M8 GNG G2[Golgi] | Golgi | - | - | -
KLMA 20402 M8 GLNG Golgi N linked glycosylation III sec MPoLII complex | 7.8 GDP-alpha-D-mannose[Golgi] + KLMA 20402 M8 GNG G2[Golgi] -> 7.8 GDP[Golgi] + KLMA 20402 M8 GNG G3[Golgi] | Golgi | - | - | -
KLMA 20402 M8 GLNG Golgi N linked glycosylation II sec Mnn1p Mnn2p Mnn5p complex | GDP-alpha-D-mannose[Golgi] + KLMA 20402 M8 GNG G3[Golgi] -> GDP[Golgi] + KLMA 20402 M8 GNG G4[Golgi] | Golgi | - | - | -
KLMA_20402_M8_GNG_G4 Mature | KLMA 20402 M8 GNG G4[Golgi] -> KLMA 20402 M8 GNG G4 mature[Golgi] | Golgi | - | - | -
KLMA 20405 M9 ERAD2B | KLMA_20405_M9_misf -> KLMA_20405_M9_misf_G1 | endoplasmic reticulum | - | - | -
KLMA 20405 M9 GPImisfoldII | KLMA_20405_M9_misf_G3 -> KLMA_20405_M9_misf_G4 | endoplasmic reticulum | - | - | -
KLMA 20405 M9 sec Cue1p Ubc6p Ubc7p Hrd1p Hrd3p Der1p complex | KLMA_20405_M9_misf_G4 -> KLMA_20405_M9_misf_G5 | endoplasmic reticulum | - | - | -
KLMA 20405 M9 ERADM2 sec Cue1p Ubc6p Ubc7p Doa10p complex | KLMA_20405_M9_misf_G4 -> KLMA_20405_M9_misf_G5 | endoplasmic reticulum | - | - | -
KLMA_20405_degradation_misfolding_c | KLMA 20405 misfolding -> KLMA 20405 subunit | cytoplasm | - | - | -